One subsystem of Staphylococcus aureus subsp. aureus Mu50 (ModelSEED/ProjectNotebooks), a genome-scale metabolic model of Staphylococcus aureus subsp. aureus Mu50: 11 reactions and 12 genes.
The model file names no subsystems; reactions are grouped by the subsystem or pathway that their identifiers have in BiGG, VMH, KEGG or MetaCyc, so a group may be only a fragment of its pathway.

1. O-Succinyl-L-homoserine succinate-lyase (adding cysteine), EC 2.5.1.48, 4.3.1.-
   O-Succinyl-L-homoserine + H2O => H+ + Succinate + 2-Oxobutyrate + NH3  (cytosol)
   Genes: peg_359

2. S-Adenosyl-L-homocysteine homocysteinylribohydrolase, EC 3.2.2.9
   S-Adenosyl-homocysteine + H2O <=> Adenine + S-Ribosylhomocysteine  (cytosol)
   Genes: peg_1599

3. Methylthioadenosine methylthioribohydrolase, EC 3.2.2.16, 3.2.2.9
   5-Methylthioadenosine + H2O <=> Adenine + 5-Methylthio-D-ribose  (cytosol)
   Genes: peg_1599

4. 5-Methyltetrahydropteroyltri-L-glutamate:L-homocysteine, EC 2.1.1.14
   Homocysteine + 5-Methyltetrahydropteroyltri-L-glutamate <=> L-Methionine + Tetrahydropteroyltri-L-glutamate  (cytosol)
   Genes: peg_356

5. L-methionine:oxidized-thioredoxin S-oxidoreductase, EC 1.8.4.13, 1.8.4.14
   L-Methionine + trdox + H2O <=> L-Methionine S-oxide + trdrd  (cytosol)
   Genes: peg_2660 or peg_1424

6. ATP:L-methione S-adenosyltransferase, EC 2.5.1.6
   L-Methionine + H2O + ATP => PPi + S-Adenosyl-L-methionine + Phosphate  (cytosol)
   Genes: peg_1790

7. serine O-acetyltransferase, EC 2.3.1.30
   L-Serine + Acetyl-CoA => O-Acetyl-L-serine + CoA  (cytosol)
   Genes: peg_2811

8. O3-Acetyl-L-serine acetate-lyase (adding hydrogen sulfide), EC 2.5.1.47, 2.5.1.65
   O-Acetyl-L-serine + H2S => H+ + Acetate + L-Cysteine  (cytosol)
   Genes: peg_513

9. O-Acetyl-L-homoserine succinate-lyase (adding cysteine), EC 2.5.1.48
   O-Acetyl-L-homoserine + L-Cysteine <=> Cystathionine + H+ + Acetate  (cytosol)
   Genes: peg_359

10. L-Cysteine L-homocysteine-lyase (deaminating), EC 4.1.99.1, 4.4.1.1, 4.4.1.28
   H2O + L-Cysteine => H2S + Pyruvate + NH3  (cytosol)
   Genes: peg_460 or peg_461 or peg_358

11. Acetyl-CoA:L-homoserine O-acetyltransferase, EC 2.3.1.31
   L-Homoserine + Acetyl-CoA => O-Acetyl-L-homoserine + CoA  (cytosol)
   Genes: peg_2798

Genes: peg_460, peg_461, peg_358, peg_359, peg_2660, peg_1424, peg_1599, peg_1790, peg_356, peg_2811, peg_2798, peg_513

Subsystem: Cysteine and methionine metabolism